Escherichia_coli_iCH360 (marco-corrao/metabolic_modelling): Anaplerotic Reactions
Organism: Escherichia coli
7 reactions and 10 genes.
The model file names no subsystems; reactions are grouped by the subsystem or pathway that their identifiers have in BiGG, VMH, KEGG or MetaCyc, so a group may be only a fragment of its pathway.

1. Inorganic diphosphatase, EC 3.6.1.1
   H2O + Diphosphate → H+ + 2 Phosphate  (cytosol)
   Genes: umpG [b2744] or ppx [b2502] or ppa [b4226]
   Rhea 24577, 24576; KEGG R00004; MetaNetX MNXR100808

2. Isocitrate lyase, EC 4.1.3.1
   Isocitrate → Glyoxylate + Succinate  (cytosol)
   Genes: aceA [b4015]
   Rhea 13248, 13245; KEGG R00479

3. Malate synthase, EC 2.3.3.9
   Acetyl-CoA + Glyoxylate + H2O → CoA + H+ + L-Malate  (cytosol)
   Genes: aceB [b4014] or glcB [b2976]
   Rhea 18181, 18182; KEGG R00472

4. Malic enzyme (NAD), EC 1.1.1.38, 1.1.1.39
   L-Malate + NAD+ → CO2 + NADH + Pyruvate  (cytosol)
   Genes: maeA [b1479]
   Rhea 12655, 12654; MetaNetX MNXR101446

5. Malic enzyme (NADP), EC 1.1.1.40
   L-Malate + NADP+ → CO2 + NADPH + Pyruvate  (cytosol)
   Genes: maeB [b2463]
   Rhea 18255, 18256; MetaNetX MNXR101443

6. Phosphoenolpyruvate carboxykinase, EC 4.1.1.49
   ATP + Oxaloacetate → ADP + CO2 + Phosphoenolpyruvate  (cytosol)
   Genes: pck [b3403]
   Rhea 18620, 18618; MetaNetX MNXR103099

7. Phosphoenolpyruvate carboxylase, EC 4.1.1.31
   CO2 + H2O + Phosphoenolpyruvate → H+ + Oxaloacetate + Phosphate  (cytosol)
   Genes: ppc [b3956]
   Rhea 23073, 23072; KEGG R00345

Genes: umpG, ppx, ppa, pck, maeA, aceA, ppc, aceB, glcB, maeB